# Fatty acid metabolism - Stenotrophomonas sp. ASS1
KEGG pathway stes01212
Organism: Stenotrophomonas sp. ASS1 (Prokaryotes > Bacteria > other Gammaproteobacteria > Stenotrophomonas)
The steps and any description are KEGG's general ones. This genome's genes are matched to them by orthology.
Class: Pathway map

[Fatty acid biosynthesis, elongation (module M00083, complete in this genome)]
Step 1: Acetyl-[acyl-carrier protein] + Malonyl-[acyl-carrier protein] => Acetoacetyl-[acp]. Acetyl-[acyl-carrier protein] + Malonyl-[acyl-carrier protein] <=> Acetoacetyl-[acp] + CO2 + Acyl-carrier protein (R04355, EC 2.3.1.179, 2.3.1.41). Catalysed by 3-oxoacyl-[acyl-carrier-protein] synthase I: MG068_02310, MG068_20280; 3-oxoacyl-[acyl-carrier-protein] synthase II: fabF (MG068_04455), MG068_20265.
Step 2: Acetoacetyl-[acp] => (3R)-3-Hydroxybutanoyl-[acyl-carrier protein]. (3R)-3-Hydroxybutanoyl-[acyl-carrier protein] + NADP+ <=> Acetoacetyl-[acp] + NADPH + H+ (R04533, EC 1.1.1.100). Catalysed by 3-oxoacyl-[acyl-carrier protein] reductase: MG068_04445, MG068_09665, MG068_10905, MG068_11380, MG068_15840, MG068_19880, MG068_20270.
Step 3: (3R)-3-Hydroxybutanoyl-[acyl-carrier protein] => But-2-enoyl-[acyl-carrier protein]. (3R)-3-Hydroxybutanoyl-[acyl-carrier protein] <=> But-2-enoyl-[acyl-carrier protein] + H2O (R04428, EC 4.2.1.59). Catalysed by 3-hydroxyacyl-[acyl-carrier protein] dehydratase / trans-2-decenoyl-[acyl-carrier protein] isomerase: MG068_02315; 3-hydroxyacyl-[acyl-carrier-protein] dehydratase: fabZ (MG068_06265).
Step 4: But-2-enoyl-[acyl-carrier protein] => Butyryl-[acp]. Butyryl-[acp] + NAD+ <=> But-2-enoyl-[acyl-carrier protein] + NADH + H+ (R04429, EC 1.3.1.9). Catalysed by enoyl-[acyl-carrier protein] reductase / trans-2-enoyl-CoA reductase (NAD+): MG068_08665.
Step 5: Butyryl-[acp] + Malonyl-[acyl-carrier protein] => 3-Oxohexanoyl-[acp]. Butyryl-[acp] + Malonyl-[acyl-carrier protein] <=> 3-Oxohexanoyl-[acp] + CO2 + Acyl-carrier protein (R04952, EC 2.3.1.179, 2.3.1.41). Catalysed by 3-oxoacyl-[acyl-carrier-protein] synthase I: MG068_02310, MG068_20280; 3-oxoacyl-[acyl-carrier-protein] synthase II: fabF, MG068_20265.
Step 6: 3-Oxohexanoyl-[acp] => (3R)-3-Hydroxyhexanoyl-[acyl-carrier protein]. (3R)-3-Hydroxyhexanoyl-[acyl-carrier protein] + NADP+ <=> 3-Oxohexanoyl-[acp] + NADPH + H+ (R04953, EC 1.1.1.100). Catalysed by 3-oxoacyl-[acyl-carrier protein] reductase: MG068_04445, MG068_09665, MG068_10905, MG068_11380, MG068_15840, MG068_19880, MG068_20270.
Step 7: (3R)-3-Hydroxyhexanoyl-[acyl-carrier protein] => trans-Hex-2-enoyl-[acp]. (3R)-3-Hydroxyhexanoyl-[acyl-carrier protein] <=> trans-Hex-2-enoyl-[acp] + H2O (R04954, EC 4.2.1.59). Catalysed by 3-hydroxyacyl-[acyl-carrier protein] dehydratase / trans-2-decenoyl-[acyl-carrier protein] isomerase: MG068_02315; 3-hydroxyacyl-[acyl-carrier-protein] dehydratase: fabZ.
Step 8: trans-Hex-2-enoyl-[acp] => Hexanoyl-[acp]. Hexanoyl-[acp] + NAD+ <=> trans-Hex-2-enoyl-[acp] + NADH + H+ (R04955, EC 1.3.1.9). Catalysed by enoyl-[acyl-carrier protein] reductase / trans-2-enoyl-CoA reductase (NAD+): MG068_08665.
Step 9: Hexanoyl-[acp] + Malonyl-[acyl-carrier protein] => 3-Oxooctanoyl-[acp]. Hexanoyl-[acp] + Malonyl-[acyl-carrier protein] <=> 3-Oxooctanoyl-[acp] + CO2 + Acyl-carrier protein (R04957, EC 2.3.1.179, 2.3.1.41). Catalysed by 3-oxoacyl-[acyl-carrier-protein] synthase I: MG068_02310, MG068_20280; 3-oxoacyl-[acyl-carrier-protein] synthase II: fabF, MG068_20265.
Step 10: 3-Oxooctanoyl-[acp] => (3R)-3-Hydroxyoctanoyl-[acyl-carrier protein]. (3R)-3-Hydroxyoctanoyl-[acyl-carrier protein] + NADP+ <=> 3-Oxooctanoyl-[acp] + NADPH + H+ (R04536, EC 1.1.1.100). Catalysed by 3-oxoacyl-[acyl-carrier protein] reductase: MG068_04445, MG068_09665, MG068_10905, MG068_11380, MG068_15840, MG068_19880, MG068_20270.
Step 11: (3R)-3-Hydroxyoctanoyl-[acyl-carrier protein] => trans-Oct-2-enoyl-[acp]. (3R)-3-Hydroxyoctanoyl-[acyl-carrier protein] <=> trans-Oct-2-enoyl-[acp] + H2O (R04537, EC 4.2.1.59). Catalysed by 3-hydroxyacyl-[acyl-carrier protein] dehydratase / trans-2-decenoyl-[acyl-carrier protein] isomerase: MG068_02315; 3-hydroxyacyl-[acyl-carrier-protein] dehydratase: fabZ.
Step 12: trans-Oct-2-enoyl-[acp] => Octanoyl-[acp]. Octanoyl-[acp] + NAD+ <=> trans-Oct-2-enoyl-[acp] + NADH + H+ (R04958, EC 1.3.1.9). Catalysed by enoyl-[acyl-carrier protein] reductase / trans-2-enoyl-CoA reductase (NAD+): MG068_08665.
Step 13: Octanoyl-[acp] + Malonyl-[acyl-carrier protein] => 3-Oxodecanoyl-[acp]. Octanoyl-[acp] + Malonyl-[acyl-carrier protein] <=> 3-Oxodecanoyl-[acp] + CO2 + Acyl-carrier protein (R04960, EC 2.3.1.179, 2.3.1.41). Catalysed by 3-oxoacyl-[acyl-carrier-protein] synthase I: MG068_02310, MG068_20280; 3-oxoacyl-[acyl-carrier-protein] synthase II: fabF, MG068_20265.
Step 14: 3-Oxodecanoyl-[acp] => (3R)-3-Hydroxydecanoyl-[acyl-carrier protein]. (3R)-3-Hydroxydecanoyl-[acyl-carrier protein] + NADP+ <=> 3-Oxodecanoyl-[acp] + NADPH (R04534, EC 1.1.1.100). Catalysed by 3-oxoacyl-[acyl-carrier protein] reductase: MG068_04445, MG068_09665, MG068_10905, MG068_11380, MG068_15840, MG068_19880, MG068_20270.
Step 15: (3R)-3-Hydroxydecanoyl-[acyl-carrier protein] => trans-Dec-2-enoyl-[acp]. (3R)-3-Hydroxydecanoyl-[acyl-carrier protein] <=> trans-Dec-2-enoyl-[acp] + H2O (R04535, EC 4.2.1.59). Catalysed by 3-hydroxyacyl-[acyl-carrier protein] dehydratase / trans-2-decenoyl-[acyl-carrier protein] isomerase: MG068_02315; 3-hydroxyacyl-[acyl-carrier-protein] dehydratase: fabZ.
Step 16: trans-Dec-2-enoyl-[acp] => Decanoyl-[acp]. Decanoyl-[acp] + NAD+ <=> trans-Dec-2-enoyl-[acp] + NADH + H+ (R04961, EC 1.3.1.9). Catalysed by enoyl-[acyl-carrier protein] reductase / trans-2-enoyl-CoA reductase (NAD+): MG068_08665.
Step 17: Decanoyl-[acp] + Malonyl-[acyl-carrier protein] => 3-Oxododecanoyl-[acp]. Decanoyl-[acp] + Malonyl-[acyl-carrier protein] <=> 3-Oxododecanoyl-[acp] + CO2 + Acyl-carrier protein (R04963, EC 2.3.1.179, 2.3.1.41). Catalysed by 3-oxoacyl-[acyl-carrier-protein] synthase I: MG068_02310, MG068_20280; 3-oxoacyl-[acyl-carrier-protein] synthase II: fabF, MG068_20265.
Step 18: 3-Oxododecanoyl-[acp] => (3R)-3-Hydroxydodecanoyl-[acyl-carrier protein]. (3R)-3-Hydroxydodecanoyl-[acyl-carrier protein] + NADP+ <=> 3-Oxododecanoyl-[acp] + NADPH + H+ (R04964, EC 1.1.1.100). Catalysed by 3-oxoacyl-[acyl-carrier protein] reductase: MG068_04445, MG068_09665, MG068_10905, MG068_11380, MG068_15840, MG068_19880, MG068_20270.
Step 19: (3R)-3-Hydroxydodecanoyl-[acyl-carrier protein] => trans-Dodec-2-enoyl-[acp]. (3R)-3-Hydroxydodecanoyl-[acyl-carrier protein] <=> trans-Dodec-2-enoyl-[acp] + H2O (R04965, EC 4.2.1.59). Catalysed by 3-hydroxyacyl-[acyl-carrier protein] dehydratase / trans-2-decenoyl-[acyl-carrier protein] isomerase: MG068_02315; 3-hydroxyacyl-[acyl-carrier-protein] dehydratase: fabZ.
Step 20: trans-Dodec-2-enoyl-[acp] => Dodecanoyl-[acyl-carrier protein]. Dodecanoyl-[acyl-carrier protein] + NAD+ <=> trans-Dodec-2-enoyl-[acp] + NADH + H+ (R04724, EC 1.3.1.9). Catalysed by enoyl-[acyl-carrier protein] reductase / trans-2-enoyl-CoA reductase (NAD+): MG068_08665.
Step 21: Dodecanoyl-[acyl-carrier protein] + Malonyl-[acyl-carrier protein] => 3-Oxotetradecanoyl-[acp]. Dodecanoyl-[acyl-carrier protein] + Malonyl-[acyl-carrier protein] <=> 3-Oxotetradecanoyl-[acp] + CO2 + Acyl-carrier protein (R04726, EC 2.3.1.179, 2.3.1.41). Catalysed by 3-oxoacyl-[acyl-carrier-protein] synthase I: MG068_02310, MG068_20280; 3-oxoacyl-[acyl-carrier-protein] synthase II: fabF, MG068_20265.
Step 22: 3-Oxotetradecanoyl-[acp] => (3R)-3-Hydroxytetradecanoyl-[acyl-carrier protein]. (3R)-3-Hydroxytetradecanoyl-[acyl-carrier protein] + NADP+ <=> 3-Oxotetradecanoyl-[acp] + NADPH + H+ (R04566, EC 1.1.1.100). Catalysed by 3-oxoacyl-[acyl-carrier protein] reductase: MG068_04445, MG068_09665, MG068_10905, MG068_11380, MG068_15840, MG068_19880, MG068_20270.
Step 23: (3R)-3-Hydroxytetradecanoyl-[acyl-carrier protein] => trans-Tetradec-2-enoyl-[acp]. (3R)-3-Hydroxytetradecanoyl-[acyl-carrier protein] <=> trans-Tetradec-2-enoyl-[acp] + H2O (R04568, EC 4.2.1.59). Catalysed by 3-hydroxyacyl-[acyl-carrier protein] dehydratase / trans-2-decenoyl-[acyl-carrier protein] isomerase: MG068_02315; 3-hydroxyacyl-[acyl-carrier-protein] dehydratase: fabZ.
Step 24: trans-Tetradec-2-enoyl-[acp] => Tetradecanoyl-[acp]. Tetradecanoyl-[acp] + NAD+ <=> trans-Tetradec-2-enoyl-[acp] + NADH + H+ (R04966, EC 1.3.1.9). Catalysed by enoyl-[acyl-carrier protein] reductase / trans-2-enoyl-CoA reductase (NAD+): MG068_08665.
Step 25: Tetradecanoyl-[acp] + Malonyl-[acyl-carrier protein] => 3-Oxohexadecanoyl-[acp]. Tetradecanoyl-[acp] + Malonyl-[acyl-carrier protein] <=> 3-Oxohexadecanoyl-[acp] + CO2 + Acyl-carrier protein (R04968, EC 2.3.1.179, 2.3.1.41). Catalysed by 3-oxoacyl-[acyl-carrier-protein] synthase I: MG068_02310, MG068_20280; 3-oxoacyl-[acyl-carrier-protein] synthase II: fabF, MG068_20265.
Step 26: 3-Oxohexadecanoyl-[acp] => (3R)-3-Hydroxypalmitoyl-[acyl-carrier protein]. (3R)-3-Hydroxypalmitoyl-[acyl-carrier protein] + NADP+ <=> 3-Oxohexadecanoyl-[acp] + NADPH + H+ (R04543, EC 1.1.1.100). Catalysed by 3-oxoacyl-[acyl-carrier protein] reductase: MG068_04445, MG068_09665, MG068_10905, MG068_11380, MG068_15840, MG068_19880, MG068_20270.
Step 27: (3R)-3-Hydroxypalmitoyl-[acyl-carrier protein] => trans-Hexadec-2-enoyl-[acp]. (3R)-3-Hydroxypalmitoyl-[acyl-carrier protein] <=> trans-Hexadec-2-enoyl-[acp] + H2O (R04544, EC 4.2.1.59). Catalysed by 3-hydroxyacyl-[acyl-carrier protein] dehydratase / trans-2-decenoyl-[acyl-carrier protein] isomerase: MG068_02315; 3-hydroxyacyl-[acyl-carrier-protein] dehydratase: fabZ.
Step 28: trans-Hexadec-2-enoyl-[acp] => Hexadecanoyl-[acp]. Hexadecanoyl-[acp] + NAD+ <=> trans-Hexadec-2-enoyl-[acp] + NADH + H+ (R04969, EC 1.3.1.9). Catalysed by enoyl-[acyl-carrier protein] reductase / trans-2-enoyl-CoA reductase (NAD+): MG068_08665.

[beta-Oxidation (module M00087, complete in this genome)]
Step 1: Palmitoyl-CoA => trans-Hexadec-2-enoyl-CoA. Palmitoyl-CoA + FAD <=> trans-Hexadec-2-enoyl-CoA + FADH2 (R01279, EC 1.3.99.-). Catalysed by acyl-CoA dehydrogenase: MG068_15810.
Step 2: trans-Hexadec-2-enoyl-CoA <=> (S)-3-Hydroxyhexadecanoyl-CoA. (S)-3-Hydroxyhexadecanoyl-CoA <=> trans-Hexadec-2-enoyl-CoA + H2O (R04738, EC 4.2.1.17). Catalysed by 3-hydroxyacyl-CoA dehydrogenase / enoyl-CoA hydratase / 3-hydroxybutyryl-CoA epimerase: MG068_15395.
Step 3: (S)-3-Hydroxyhexadecanoyl-CoA <=> 3-Oxopalmitoyl-CoA. (S)-3-Hydroxyhexadecanoyl-CoA + NAD+ <=> 3-Oxopalmitoyl-CoA + NADH + H+ (R04737, EC 1.1.1.35). Catalysed by 3-hydroxyacyl-CoA dehydrogenase / enoyl-CoA hydratase / 3-hydroxybutyryl-CoA epimerase: MG068_15395; 3-hydroxyacyl-CoA dehydrogenase: MG068_08835.
Step 4: 3-Oxopalmitoyl-CoA <=> Tetradecanoyl-CoA + Acetyl-CoA. Tetradecanoyl-CoA + Acetyl-CoA <=> CoA + 3-Oxopalmitoyl-CoA (R03991, EC 2.3.1.16). Catalysed by acetyl-CoA acyltransferase: MG068_08830.
Step 5: Tetradecanoyl-CoA => trans-Tetradec-2-enoyl-CoA. Tetradecanoyl-CoA + FAD <=> trans-Tetradec-2-enoyl-CoA + FADH2 (R03990, EC 1.3.99.-). Catalysed by acyl-CoA dehydrogenase: MG068_15810.
Step 6: trans-Tetradec-2-enoyl-CoA <=> (S)-3-Hydroxytetradecanoyl-CoA. (S)-3-Hydroxytetradecanoyl-CoA <=> trans-Tetradec-2-enoyl-CoA + H2O (R04740, EC 4.2.1.17). Catalysed by 3-hydroxyacyl-CoA dehydrogenase / enoyl-CoA hydratase / 3-hydroxybutyryl-CoA epimerase: MG068_15395.
Step 7: (S)-3-Hydroxytetradecanoyl-CoA <=> 3-Oxotetradecanoyl-CoA. (S)-3-Hydroxytetradecanoyl-CoA + NAD+ <=> 3-Oxotetradecanoyl-CoA + NADH (R04739, EC 1.1.1.35). Catalysed by 3-hydroxyacyl-CoA dehydrogenase / enoyl-CoA hydratase / 3-hydroxybutyryl-CoA epimerase: MG068_15395; 3-hydroxyacyl-CoA dehydrogenase: MG068_08835.
Step 8: 3-Oxotetradecanoyl-CoA <=> Lauroyl-CoA + Acetyl-CoA. Lauroyl-CoA + Acetyl-CoA <=> CoA + 3-Oxotetradecanoyl-CoA (R03858, EC 2.3.1.16). Catalysed by acetyl-CoA acyltransferase: MG068_08830.
Step 9: Lauroyl-CoA => 2-trans-Dodecenoyl-CoA. Lauroyl-CoA + FAD <=> 2-trans-Dodecenoyl-CoA + FADH2 (R03857, EC 1.3.99.-). Catalysed by acyl-CoA dehydrogenase: MG068_15810.
Step 10: 2-trans-Dodecenoyl-CoA <=> (S)-3-Hydroxydodecanoyl-CoA. (S)-3-Hydroxydodecanoyl-CoA <=> 2-trans-Dodecenoyl-CoA + H2O (R04170, EC 4.2.1.17). Catalysed by 3-hydroxyacyl-CoA dehydrogenase / enoyl-CoA hydratase / 3-hydroxybutyryl-CoA epimerase: MG068_15395.
Step 11: (S)-3-Hydroxydodecanoyl-CoA <=> 3-Oxododecanoyl-CoA. (S)-3-Hydroxydodecanoyl-CoA + NAD+ <=> 3-Oxododecanoyl-CoA + NADH + H+ (R04741, EC 1.1.1.35). Catalysed by 3-hydroxyacyl-CoA dehydrogenase / enoyl-CoA hydratase / 3-hydroxybutyryl-CoA epimerase: MG068_15395; 3-hydroxyacyl-CoA dehydrogenase: MG068_08835.
Step 12: 3-Oxododecanoyl-CoA <=> Decanoyl-CoA + Acetyl-CoA. Decanoyl-CoA + Acetyl-CoA <=> CoA + 3-Oxododecanoyl-CoA (R04742, EC 2.3.1.16). Catalysed by acetyl-CoA acyltransferase: MG068_08830.
Step 13: Decanoyl-CoA => trans-Dec-2-enoyl-CoA. Decanoyl-CoA + FAD <=> trans-Dec-2-enoyl-CoA + FADH2 (R04754, EC 1.3.99.-). Catalysed by acyl-CoA dehydrogenase: MG068_15810.
Step 14: trans-Dec-2-enoyl-CoA <=> (S)-Hydroxydecanoyl-CoA. (S)-Hydroxydecanoyl-CoA <=> trans-Dec-2-enoyl-CoA + H2O (R04744, EC 4.2.1.17). Catalysed by 3-hydroxyacyl-CoA dehydrogenase / enoyl-CoA hydratase / 3-hydroxybutyryl-CoA epimerase: MG068_15395.
Step 15: (S)-Hydroxydecanoyl-CoA <=> 3-Oxodecanoyl-CoA. (S)-Hydroxydecanoyl-CoA + NAD+ <=> 3-Oxodecanoyl-CoA + NADH + H+ (R04743, EC 1.1.1.35). Catalysed by 3-hydroxyacyl-CoA dehydrogenase: MG068_08835.
Step 16: 3-Oxodecanoyl-CoA <=> Octanoyl-CoA + Acetyl-CoA. Octanoyl-CoA + Acetyl-CoA <=> CoA + 3-Oxodecanoyl-CoA (R03778, EC 2.3.1.16). Catalysed by acetyl-CoA acyltransferase: MG068_08830.
Step 17: Octanoyl-CoA => trans-Oct-2-enoyl-CoA. Octanoyl-CoA + FAD <=> trans-Oct-2-enoyl-CoA + FADH2 (R03777, EC 1.3.99.-). Catalysed by acyl-CoA dehydrogenase: MG068_15810.
Step 18: trans-Oct-2-enoyl-CoA <=> (S)-3-Hydroxyoctanoyl-CoA. (S)-3-Hydroxyoctanoyl-CoA <=> trans-Oct-2-enoyl-CoA + H2O (R04746, EC 4.2.1.17). Catalysed by 3-hydroxyacyl-CoA dehydrogenase / enoyl-CoA hydratase / 3-hydroxybutyryl-CoA epimerase: MG068_15395.
Step 19: (S)-3-Hydroxyoctanoyl-CoA <=> 3-Oxooctanoyl-CoA. (S)-3-Hydroxyoctanoyl-CoA + NAD+ <=> 3-Oxooctanoyl-CoA + NADH + H+ (R04745, EC 1.1.1.35). Catalysed by 3-hydroxyacyl-CoA dehydrogenase / enoyl-CoA hydratase / 3-hydroxybutyryl-CoA epimerase: MG068_15395; 3-hydroxyacyl-CoA dehydrogenase: MG068_08835.
Step 20: 3-Oxooctanoyl-CoA <=> Hexanoyl-CoA + Acetyl-CoA. Hexanoyl-CoA + Acetyl-CoA <=> CoA + 3-Oxooctanoyl-CoA (R04747, EC 2.3.1.16). Catalysed by acetyl-CoA acyltransferase: MG068_08830.
Step 21: Hexanoyl-CoA => trans-Hex-2-enoyl-CoA. Hexanoyl-CoA + FAD <=> trans-Hex-2-enoyl-CoA + FADH2 (R04751, EC 1.3.99.-). Catalysed by acyl-CoA dehydrogenase: MG068_15810.
Step 22: trans-Hex-2-enoyl-CoA <=> (S)-Hydroxyhexanoyl-CoA. (S)-Hydroxyhexanoyl-CoA <=> trans-Hex-2-enoyl-CoA + H2O (R04749, EC 4.2.1.17). Catalysed by 3-hydroxyacyl-CoA dehydrogenase / enoyl-CoA hydratase / 3-hydroxybutyryl-CoA epimerase: MG068_15395.
Step 23: (S)-Hydroxyhexanoyl-CoA <=> 3-Oxohexanoyl-CoA. (S)-Hydroxyhexanoyl-CoA + NAD+ <=> 3-Oxohexanoyl-CoA + NADH + H+ (R04748, EC 1.1.1.35). Catalysed by 3-hydroxyacyl-CoA dehydrogenase / enoyl-CoA hydratase / 3-hydroxybutyryl-CoA epimerase: MG068_15395; 3-hydroxyacyl-CoA dehydrogenase: MG068_08835.
Step 24: 3-Oxohexanoyl-CoA <=> Butanoyl-CoA + Acetyl-CoA. Acetyl-CoA + Butanoyl-CoA <=> CoA + 3-Oxohexanoyl-CoA (R01177, EC 2.3.1.16, 2.3.1.9). Catalysed by acetyl-CoA C-acetyltransferase: MG068_00585, MG068_15260; acetyl-CoA acyltransferase: MG068_08830.
Step 25: Butanoyl-CoA <=> Crotonoyl-CoA. Butanoyl-CoA + FAD <=> FADH2 + Crotonoyl-CoA (R01175, EC 1.3.99.-). Catalysed by acyl-CoA dehydrogenase: MG068_15810.
Step 26: Crotonoyl-CoA <=> (S)-3-Hydroxybutanoyl-CoA. (S)-3-Hydroxybutanoyl-CoA <=> Crotonoyl-CoA + H2O (R03026, EC 4.2.1.17). Catalysed by 3-hydroxyacyl-CoA dehydrogenase / enoyl-CoA hydratase / 3-hydroxybutyryl-CoA epimerase: MG068_15395.
Step 27: (S)-3-Hydroxybutanoyl-CoA <=> Acetoacetyl-CoA. (S)-3-Hydroxybutanoyl-CoA + NAD+ <=> Acetoacetyl-CoA + NADH + H+ (R01975, EC 1.1.1.35). Catalysed by 3-hydroxyacyl-CoA dehydrogenase / enoyl-CoA hydratase / 3-hydroxybutyryl-CoA epimerase: MG068_15395; 3-hydroxyacyl-CoA dehydrogenase: MG068_08835.
Step 28: Acetoacetyl-CoA <=> Acetyl-CoA. 2 Acetyl-CoA <=> CoA + Acetoacetyl-CoA (R00238, EC 2.3.1.16, 2.3.1.9). Catalysed by acetyl-CoA C-acetyltransferase: MG068_00585, MG068_15260; acetyl-CoA acyltransferase: MG068_08830.

[Fatty acid biosynthesis, initiation (module M00082, complete in this genome)]
Step 1: Acetyl-CoA => Malonyl-CoA. ATP + Acetyl-CoA + HCO3- <=> ADP + Orthophosphate + Malonyl-CoA (R00742, EC 6.4.1.2). Catalysed by acetyl-CoA carboxylase, biotin carboxylase subunit: accC (MG068_18870); acetyl-CoA carboxylase carboxyl transferase subunit alpha: MG068_06235; acetyl-CoA carboxylase carboxyl transferase subunit beta: MG068_14695; acetyl-CoA carboxylase biotin carboxyl carrier protein: MG068_18865.
Step 2: Malonyl-CoA => Malonyl-[acyl-carrier protein]. Malonyl-CoA + Acyl-carrier protein <=> CoA + Malonyl-[acyl-carrier protein] (R01626, EC 2.3.1.39). Catalysed by [acyl-carrier-protein] S-malonyltransferase: fabD (MG068_04440), mdcH (MG068_05340).
Step 3: From the substrate of step 1: Acetyl-CoA => Acetyl-[acyl-carrier protein]. Reaction R01624. No gene is listed for this step.
Step 4: Acetyl-[acyl-carrier protein] + Malonyl-[acyl-carrier protein] => Acetoacetyl-[acp]. Reaction R04355 (MG068_02310, MG068_20280, fabF, MG068_20265), as in step 1 of module M00083.
* Alternative to steps 3-4: Acetyl-CoA + Malonyl-[acyl-carrier protein] => Acetoacetyl-[acp]. Acetyl-CoA + Malonyl-[acyl-carrier protein] <=> Acetoacetyl-[acp] + CoA + CO2 (R10707, EC 2.3.1.180). Catalysed by 3-oxoacyl-[acyl-carrier-protein] synthase III: MG068_04430.

[Further reactions]
* Hexadecanoic acid => Palmitoyl-CoA. ATP + Hexadecanoic acid + CoA <=> AMP + Palmitoyl-CoA + Diphosphate (R01280, EC 6.2.1.3). Catalysed by long-chain-fatty-acid---CoA ligase: MG068_09770.
* Hexadecanoyl-[acp] => 3-Oxostearoyl-[acp]. Hexadecanoyl-[acp] + Malonyl-[acyl-carrier protein] <=> 3-Oxostearoyl-[acp] + Acyl-carrier protein + CO2 (R07762, EC 2.3.1.179, 2.3.1.41). Catalysed by 3-oxoacyl-[acyl-carrier-protein] synthase I: MG068_02310, MG068_20280; 3-oxoacyl-[acyl-carrier-protein] synthase II: fabF, MG068_20265.
* 3-Oxostearoyl-[acp] => (3R)-3-Hydroxyoctadecanoyl-[acyl-carrier protein]. 3-Oxostearoyl-[acp] + NADPH + H+ <=> (3R)-3-Hydroxyoctadecanoyl-[acyl-carrier protein] + NADP+ (R07763, EC 1.1.1.100). Catalysed by 3-oxoacyl-[acyl-carrier protein] reductase: MG068_04445, MG068_09665, MG068_10905, MG068_11380, MG068_15840, MG068_19880, MG068_20270.
* (3R)-3-Hydroxyoctadecanoyl-[acyl-carrier protein] => (2E)-Octadecenoyl-[acp]. (3R)-3-Hydroxyoctadecanoyl-[acyl-carrier protein] <=> (2E)-Octadecenoyl-[acp] + H2O (R07764, EC 2.3.1.-, 4.2.1.-). Catalysed by 3-hydroxyacyl-[acyl-carrier-protein] dehydratase: fabZ.
* Links Stearoyl-CoA and Oleoyl-CoA. Stearoyl-CoA + 2 Ferrocytochrome b5 + Oxygen + 2 H+ <=> Oleoyl-CoA + 2 Ferricytochrome b5 + 2 H2O (R02222, EC 1.14.19.1). Catalysed by stearoyl-CoA desaturase (Delta-9 desaturase): MG068_00195, MG068_10415.
* Links Stearoyl-CoA and Oleoyl-CoA. Stearoyl-CoA + NADPH + H+ + Oxygen <=> Oleoyl-CoA + NADP+ + 2 H2O (R12048, EC 1.14.19.-). Catalysed by NADPH-dependent stearoyl-CoA 9-desaturase: MG068_11985; stearoyl-CoA 9-desaturase NADPH oxidoreductase: MG068_11990.

[Modules complete in this genome]
* beta-Oxidation, acyl-CoA synthesis (M00086)
* Fatty acid biosynthesis, initiation (M00082)
* Fatty acid biosynthesis, elongation (M00083)
* beta-Oxidation (M00087)

[Related pathways]
* Citrate cycle (TCA cycle)
